KBase model GCF_000022125.1: Lipopolysaccharide biosynthesis
Organism: Desulfovibrio desulfuricans ATCC 27774
18 reactions and 3 genes.
The model file names no subsystems; reactions are grouped by the subsystem or pathway that their identifiers have in BiGG, VMH, KEGG or MetaCyc, so a group may be only a fragment of its pathway.

- UDP-N-acetylglucosamine + H+ + HMA -> UDP-3-O-(beta-hydroxymyristoyl)-N-acetylglucosamine + ACP in the cytosol. (R)-3-Hydroxytetradecanoly-[acyl-carrier-protein]:UDP-N-acetyl-glucosamine 3-O-(3-hydroxytetradecanoyl)transferase (EC 2.3.1.129), no gene assigned.
- H2O + UDP-3-O-(beta-hydroxymyristoyl)-N-acetylglucosamine -> Acetate + UDP-3-O-(beta-hydroxymyristoyl)-D-glucosamine in the cytosol. UDP-3-O-[(3R)-3-hydroxymyristoyl]-N-acetylglucosamine amidohydrolase (EC 3.5.1.108), no gene assigned.
- UDP-3-O-(beta-hydroxymyristoyl)-D-glucosamine + HMA -> UDP-2,3-bis(3-hydroxytetradecanoyl)glucosamine + ACP in the cytosol. (3R)-3-hydroxymyristoyl-[acyl-carrier protein]:UDP-3-O-[(3R)-3-hydroxymyristoyl]-alpha-D-glucosamine N-acetyltransferase (EC 2.3.1.191), no gene assigned.
- UDP-2,3-bis(3-hydroxytetradecanoyl)glucosamine + Lipid X -> UDP + Lipid A disaccharide in the cytosol. UDP-2,3-bis(3-hydroxytetradecanoyl)glucosamine:2,3-bis-(3-hydroxytetradecanoyl)-alpha-D-glucosaminyl-1-phosphate 2,3-bis(3-hydroxytetradecanoyl)-glucosaminyltransferase (EC 2.4.1.182), no gene assigned.
- ATP + Lipid A disaccharide -> ADP + H+ + Lipid IV(A) in the cytosol. ATP:2,3,2',3'-tetrakis(3-hydroxytetradecanoyl)-D-glucosaminyl-beta-D-1,6-glucosaminyl-alpha-phosphate 4-O'-phosphotransferase (EC 2.7.1.130), no gene assigned.
- CMP-KDO + Lipid IV(A) -> CMP + H+ + KDO-lipid IV(A) in the cytosol. CMP-3-deoxy-D-manno-oct-2-ulosonate:lipid IVA 3-deoxy-D-manno-oct-2-ulosonate transferase (EC 2.4.99.12), no gene assigned.
- CMP-KDO + KDO-lipid IV(A) -> CMP + H+ + kdo2-lipid iva in the cytosol. CMP-3-deoxy-D-manno-oct-2-ulosonate:(KDO)-lipid IVA 3-deoxy-D-manno-oct-2-ulosonate transferase (EC 2.4.99.13), no gene assigned.
- kdo2-lipid iva + Dodecanoyl-ACP -> Lauroyl-KDO2-lipid IV(A) + ACP in the cytosol. Endotoxin Synthesis (lauroyl transferase) (EC 2.3.1.-, 2.3.1.241), no gene assigned.
- Lauroyl-KDO2-lipid IV(A) + Myristoyl-ACP -> kdo2-lipid a + ACP in the cytosol. Endotoxin Synthesis (myristoyl transferase) (EC 2.3.1.-), no gene assigned.
- H2O + UDP-2,3-bis(3-hydroxytetradecanoyl)glucosamine -> 2 H+ + UMP + Lipid X in the cytosol. UDP-2,3-bis[(3R)-3-hydroxymyristoyl]-alpha-D-glucosamine 2,3-bis[(3R)-3-hydroxymyristoyl]-beta-D-glucosaminyl 1-phosphate phosphohydrolase (EC 3.6.1.54), no gene assigned.
- Sedoheptulose7-phosphate -> D-Glycero-D-manno-heptose7-phosphate in the cytosol. D-glycero-beta-D-manno-heptose-7-phosphate aldose-ketose-isomerase (EC 5.3.1.28), no gene assigned.
- ATP + D-Glycero-D-manno-heptose7-phosphate -> ADP + H+ + D-Glycero-D-manno-heptose1-7-bisphosphate in the cytosol. ATP:D-glycero-beta-D-manno-heptose 7-phosphate 1-phosphotransferase (EC 2.7.1.167), no gene assigned.
- H2O + D-Glycero-D-manno-heptose1-7-bisphosphate -> Phosphate + D-Glycero-D-manno-heptose1-phosphate in the cytosol. D-glycero-beta-D-manno-heptose 1,7-bisphosphate 7-phosphohydrolase (EC 3.1.3.82), encoded by DDES_RS09655.
- ATP + D-Glycero-D-manno-heptose1-phosphate -> PPi + ADP-D-glycero-D-manno-heptose in the cytosol. ATP:D-glycero-beta-D-manno-heptose 1-phosphate adenylyltransferase (EC 2.7.7.70), no gene assigned.
- ADP-D-glycero-D-manno-heptose <-> ADP-L-glycero-D-manno-heptose in the cytosol. ADP-D-glycero-D-manno-heptose 6-epimerase (EC 5.1.3.20), encoded by DDES_RS10100.
- H2O + Phosphoenolpyruvate + D-Arabinose5-phosphate -> Phosphate + 3-Deoxy-D-manno-octulosonate8-phosphate in the cytosol. phosphoenolpyruvate:D-arabinose-5-phosphate C-(1-carboxyvinyl)transferase (phosphate-hydrolysing, 2-carboxy-2-oxoethyl-forming) (EC 2.5.1.55, 4.1.2.16), no gene assigned.
- H2O + 3-Deoxy-D-manno-octulosonate8-phosphate -> Phosphate + KDO in the cytosol. 3-Deoxy-D-manno-octulosonate-8-phosphate 8-phosphohydrolase (EC 3.1.3.45), no gene assigned.
- CTP + KDO -> PPi + H+ + CMP-KDO in the cytosol. CTP:3-deoxy-D-manno-octulosonate cytidylyltransferase (EC 2.7.7.38), encoded by DDES_RS10780.